A KEGG organism pathway
Organism: Lacinutrix sp. 5H-3-7-4 (Prokaryotes > Bacteria > Bacteroidota > Lacinutrix)
Projected from a reference pathway through KEGG orthologs, so not all of it need apply to this organism.
Only part of this genome's gene assignments is listed here.

Reactions:
UDP-alpha-D-galactose <=> UDP-glucose. UDP-glucose <=> UDP-alpha-D-galactose (R00291, EC 5.1.3.2). Catalysed by UDP-glucose 4-epimerase: Lacal_1491.
D-Tagatose 6-phosphate <=> D-Tagatose 1,6-bisphosphate. D-Tagatose 6-phosphate + ATP <=> D-Tagatose 1,6-bisphosphate + ADP (R03236, EC 2.7.1.11). Catalysed by 6-phosphofructokinase 1: Lacal_2588.
D-Tagatose 6-phosphate <=> D-Tagatose 1,6-bisphosphate. CTP + D-Tagatose 6-phosphate <=> CDP + D-Tagatose 1,6-bisphosphate (R03237, EC 2.7.1.11). Catalysed by 6-phosphofructokinase 1: Lacal_2588.
D-Tagatose 6-phosphate <=> D-Tagatose 1,6-bisphosphate. UTP + D-Tagatose 6-phosphate <=> UDP + D-Tagatose 1,6-bisphosphate (R03238, EC 2.7.1.11). Catalysed by 6-phosphofructokinase 1: Lacal_2588.
D-Tagatose 6-phosphate <=> D-Tagatose 1,6-bisphosphate. ITP + D-Tagatose 6-phosphate <=> IDP + D-Tagatose 1,6-bisphosphate (R03239, EC 2.7.1.11). Catalysed by 6-phosphofructokinase 1: Lacal_2588.
Sucrose => D-Glucose + D-Fructose. Sucrose + H2O <=> D-Fructose + D-Glucose (R00801, EC 3.2.1.20). Catalysed by alpha-glucosidase: Lacal_0669, Lacal_2680.
D-Glucose 1-phosphate <=> alpha-D-Glucose 6-phosphate (R00959, EC 5.4.2.2). Catalysed by phosphoglucomutase: Lacal_1990.

The pathway described above: Galactose metabolism - Lacinutrix sp. 5H-3-7-4
KEGG pathway lan00052
Class: Metabolism > Carbohydrate metabolism
